# De Novo Triacylglycerol Biosynthesis TG(10:0/a-17:0/i-18:0) (SMP0101503, PW102543)

Organism: Mus musculus
Category: Metabolite Pathway / Metabolic
Propagated by homology from SMP0032003

## Summary
A triglyceride (TG, triacylglycerol, TAG, or triacylglyceride) is an ester derived from glycerol and three fatty acids. Triglycerides are the main constituents of body fat in humans and other animals, as well as vegetable fat. They are also present in the blood to enable the bidirectional transference of adipose fat and blood glucose from the liver, and are a major component of human skin oils (Wikipedia). De novo biosynthesis of triglycerides is also known as the phosphatidic acid pathway, and it is mainly associated with the liver and adipose tissue. All membrane-localized enzymes are coloured dark green in the image. First, dihydroxyacetone phosphate (or glycerone phosphate) from glycolysis is used by the cytosolic enzyme glycerol-3-phosphate dehydrogenase [NAD(+)] to synthesize sn-glycerol 3-phosphate. Second, the mitochondrial outer membrane enzyme glycerol-3-phosphate acyltransferase esterifies an acyl-group to the sn-1 position of sn-glycerol 3-phosphate to form 1-acyl-sn-glycerol 3-phosphate (lysophosphatidic acid or LPA). The next three steps are localized to the endoplasmic reticulum membrane. The enzyme 1-acyl-sn-glycerol-3-phosphate acyltransferase converts LPA into phosphatidic acid (1,2-diacyl-sn-glycerol 3-phosphate) by esterifying an acyl-group to the sn-2 position of the glycerol backbone. Next, magnesium-dependent phosphatidate phosphatase catalyzes the conversion of phosphatidic acid into diacylglycerol. Last, the enzyme diacylglycerol O-acyltransferase synthesizes triacylglycerol from diacylglycerol and a fatty acyl-CoA.

## Proteins
Diacylglycerol O-acyltransferase 1 (Dgat1, Q9Z2A7); Glycerol-3-phosphate acyltransferase 1, mitochondrial (Gpam, Q61586); Phosphatidate phosphatase LPIN1 (Lpin1, Q91ZP3); 1-acyl-sn-glycerol-3-phosphate acyltransferase beta (Agpat2, Q8K3K7); Glycerol-3-phosphate dehydrogenase [NAD(+)], cytoplasmic (Gpd1, P13707)

## Metabolites
Anteisoheptadecanoyl-CoA; Coenzyme A; DG(10:0/a-17:0/0:0); Decanoyl-CoA; Dihydroxyacetone phosphate; Glycerol 3-phosphate; Hydrogen Ion; Isooctadecanoyl-CoA; LPA(10:0/0:0); NAD; NADH; PA(10:0/a-17:0); Phosphate; TG(10:0/a-17:0/i-18:0); Water

## Reactions and transport
1. NADH + Dihydroxyacetone phosphate + Hydrogen Ion => NAD + Glycerol 3-phosphate; enzyme: Glycerol-3-phosphate dehydrogenase [NAD(+)], cytoplasmic (Gpd1)
2. Decanoyl-CoA + Glycerol 3-phosphate => Coenzyme A + LPA(10:0/0:0); enzyme: Glycerol-3-phosphate acyltransferase 1, mitochondrial (Gpam)
3. Transport: LPA(10:0/0:0) [Mitochondrial Outer Membrane] => LPA(10:0/0:0) [Endoplasmic Reticulum Membrane]
4. Anteisoheptadecanoyl-CoA + LPA(10:0/0:0) => Coenzyme A + PA(10:0/a-17:0); enzyme: 1-acyl-sn-glycerol-3-phosphate acyltransferase beta (Agpat2)
5. PA(10:0/a-17:0) + Water => DG(10:0/a-17:0/0:0) + Phosphate; enzyme: Phosphatidate phosphatase LPIN1 (Lpin1)
6. Isooctadecanoyl-CoA + DG(10:0/a-17:0/0:0) => Coenzyme A + TG(10:0/a-17:0/i-18:0); enzyme: Diacylglycerol O-acyltransferase 1 (Dgat1)

## Linked pathways
Glycolysis via Dihydroxyacetone phosphate

## References
PMID 8944226, PMID 3027100, PMID 3755721, PMID 3015943, PMID 11792863, PMID 11138012, PMID 16141072